One subsystem of Gut microbiome atlas model msp_0017, a genome-scale metabolic model of Roseburia intestinalis (metagenomic species pangenome msp_0017): 8 reactions.
The model file names no subsystems; reactions are grouped by the subsystem or pathway that their identifiers have in BiGG, VMH, KEGG or MetaCyc, so a group may be only a fragment of its pathway.

- H2O + Taurocholate <=> Taurine + Cholate in the cytosol. Taurocholate amidohydrolase (EC 3.5.1.24), no gene assigned.
- H2O + Taurochenodeoxycholate <=> Taurine + Chenodiol in the cytosol. chenodeoxycholoyltaurine amidohydrolase (EC 3.5.1.24, 3.5.1.74), no gene assigned.
- H2O + Glycochenodeoxycholate <=> Glycine + Chenodiol in the cytosol. Glycochenodeoxycholate amidohydrolase (EC 3.5.1.24), no gene assigned.
- H2O + Glycocholate <=> Glycine + Cholate in the cytosol. Glycocholate amidohydrolase (EC 3.5.1.24), no gene assigned.
- NADH + H+ + 7alpha-Hydroxy-5beta-cholestan-3-one => NAD + 5beta-Cholestane-3alpha,7alpha-diol in the cytosol. 3alpha,7alpha-Dihydroxy-5beta-cholestane:NAD+ oxidoreductase (EC 1.1.1.50, 1.1.1.53), no gene assigned.
- NADPH + H+ + 7alpha-Hydroxy-5beta-cholestan-3-one => NADP + 5beta-Cholestane-3alpha,7alpha-diol in the cytosol. 3alpha,7alpha-Dihydroxy-5beta-cholestane:NADP+ oxidoreductase (EC 1.1.1.50, 1.1.1.53), no gene assigned.
- NADH + H+ + 7alpha,12alpha-Dihydroxy-5beta-cholestan-3-one => NAD + 3alpha,7alpha,12alpha-Trihydroxycoprostane in the cytosol. 3alpha,7alpha,12alpha-Trihydroxy-5beta-cholestane:NAD+ (EC 1.1.1.50, 1.1.1.53), no gene assigned.
- NADPH + H+ + 7alpha,12alpha-Dihydroxy-5beta-cholestan-3-one => NADP + 3alpha,7alpha,12alpha-Trihydroxycoprostane in the cytosol. 3alpha,7alpha,12alpha-Trihydroxy-5beta-cholestane:NADP+ (EC 1.1.1.50, 1.1.1.53), no gene assigned.

Subsystem: Primary bile acid biosynthesis